Cardiolipin Biosynthesis CL(8:0/13:0/a-15:0/i-19:0) (SMP0228700)

Organism: Homo sapiens
Category: Metabolite Pathway / Metabolic

Summary
Cardiolipin (CL) is an important component of the inner mitochondrial membrane where it constitutes about 20% of the total lipid composition. It is essential for the optimal function of numerous enzymes that are involved in mitochondrial energy metabolism (Wikipedia). Cardiolipin biosynthesis occurs mainly in the mitochondria, but there also exists an alternative synthesis route for CDP-diacylglycerol that takes place in the endoplasmic reticulum. This second route may supplement this pathway. All membrane-localized enzymes are coloured dark green in the image. First, dihydroxyacetone phosphate (or glycerone phosphate) from glycolysis is used by the cytosolic enzyme glycerol-3-phosphate dehydrogenase [NAD(+)] to synthesize sn-glycerol 3-phosphate. Second, the mitochondrial outer membrane enzyme glycerol-3-phosphate acyltransferase esterifies an acyl-group to the sn-1 position of sn-glycerol 3-phosphate to form 1-acyl-sn-glycerol 3-phosphate (lysophosphatidic acid or LPA). Third, the enzyme 1-acyl-sn-glycerol-3-phosphate acyltransferase converts LPA into phosphatidic acid (PA or 1,2-diacyl-sn-glycerol 3-phosphate) by esterifying an acyl-group to the sn-2 position of the glycerol backbone. PA is then transferred to the inner mitochondrial membrane to continue cardiolipin synthesis. Fourth, magnesium-dependent phosphatidate cytidylyltransferase catalyzes the conversion of PA into CDP-diacylglycerol. Fifth, CDP-diacylglycerol--glycerol-3-phosphate 3-phosphatidyltransferase synthesizes phosphatidylglycerophosphate (PGP). Sixth, phosphatidylglycerophosphatase and protein-tyrosine phosphatase dephosphorylates PGP to form phosphatidylglycerol (PG). Last, cardiolipin synthase catalyzes the synthesis of cardiolipin by transferring a phosphatidyl group from a second CDP-diacylglycerol to PG. It requires a divalent metal cation cofactor.

Reactions among these elements
1. Dihydroxyacetone phosphate + NADH => Glycerol 3-phosphate + NAD; catalyst: Glycerol-3-phosphate dehydrogenase [NAD(+)], cytoplasmic (GPD1)
2. Octanoyl-CoA + Glycerol 3-phosphate => Coenzyme A + LysoPA(8:0/0:0); catalyst: Glycerol-3-phosphate acyltransferase (GPAM)
3. LysoPA(8:0/0:0) + Tridecanoyl-CoA => Coenzyme A + PA(8:0/13:0); catalyst: 1-Acyl-sn-glycerol-3-phosphate acyltransferase epsilon

Proteins
Glycerol-3-phosphate dehydrogenase [NAD(+)], cytoplasmic (GPD1, P21695); 1-Acyl-sn-glycerol-3-phosphate acyltransferase epsilon (AGPAT5, Q9NUQ2); Phosphatidate cytidylyltransferase 2 (CDS2, O95674); CDP-diacylglycerol--glycerol-3-phosphate 3-phosphatidyltransferase, mitochondrial (PGS1, Q32NB8); Phosphatidylglycerophosphatase and protein-tyrosine phosphatase 1 (PTPMT1, Q8WUK0); Cardiolipin synthase (CRLS1, Q9UJA2); Glycerol-3-phosphate acyltransferase

Genes in the diagram
GPAM

Metabolites
CDP-DG(a-15:0/i-19:0); Coenzyme A; Cytidine monophosphate; Cytidine triphosphate; Dihydroxyacetone phosphate; Glycerol 3-phosphate; Hydrogen Ion; LysoPA(8:0/0:0); NAD; NADH; Octanoyl-CoA; PA(8:0/13:0); PG(16:0/16:0); Phosphate; Pyrophosphate; Tridecanoyl-CoA; Water

References
PMID 16678169, PMID 21173190, PMID 22409430, PMID 18238778, PMID 16460752, PMID 24549054, PMID 7772607, PMID 14702039, PMID 17974005